LPL_RA11 (Devlin-Moyer/macaw): homocysteine and cysteine interconversion
Organism: Lactiplantibacillus plantarum WCFS1
3 reactions and 4 genes.

reaction | equation | compartment | EC | gene rule | PMID
cystathionine gamma-lyase;O-succinylhomoserine(thiol)-lyase;cystathionine gamma-synthase | L-cysteine + O-succinyl-L-homoserine ⇌ L-cystathionine + H+ + succinate | system | 2.5.1.48 | lp_0255 or lp_2634 | -
cystathionine beta-synthase | L-homocysteine + L-serine ⇌ L-cystathionine + H2O | system | 4.2.1.22 | lp_0256 | -
cystathionine beta-lyase;L-cystathione beta-lyase;cystathionine-beta-lyase | L-cystathionine → 2-aminoprop-2-enoate + L-homocysteine + H+ | system | - | lp_3517 | -